A KEGG organism pathway
Organism: Lactococcus lactis subsp. lactis KF147 (Prokaryotes > Bacteria > Bacilli > Lactococcus)
Projected from a reference pathway through KEGG orthologs, so not all of it need apply to this organism.

[Reactions]
* L-Leucine <=> 4-Methyl-2-oxopentanoate. L-Leucine + 2-Oxoglutarate <=> 4-Methyl-2-oxopentanoate + L-Glutamate (R01090, EC 2.6.1.42). Catalysed by branched-chain amino acid aminotransferase: bcaT (LLKF_1354).
* Enzyme N6-(dihydrolipoyl)lysine => Enzyme N6-(lipoyl)lysine. Enzyme N6-(dihydrolipoyl)lysine + NAD+ <=> Enzyme N6-(lipoyl)lysine + NADH + H+ (R07618, EC 1.8.1.4). Catalysed by dihydrolipoyl dehydrogenase: pdhD (LLKF_0035).
* Acetyl-CoA <=> Acetoacetyl-CoA. 2 Acetyl-CoA <=> CoA + Acetoacetyl-CoA (R00238, EC 2.3.1.9). Catalysed by acetyl-CoA C-acetyltransferase: fadA (LLKF_1956), thiL (LLKF_1695).
* Acetyl-CoA + Acetoacetyl-CoA => (S)-3-Hydroxy-3-methylglutaryl-CoA. (S)-3-Hydroxy-3-methylglutaryl-CoA + CoA <=> Acetyl-CoA + H2O + Acetoacetyl-CoA (R01978, EC 2.3.3.10). Catalysed by hydroxymethylglutaryl-CoA synthase: hmcM (LLKF_1696).
* (S)-3-Hydroxyisobutyrate <=> (S)-Methylmalonate semialdehyde. (S)-3-Hydroxyisobutyrate + NAD+ <=> (S)-Methylmalonate semialdehyde + NADH + H+ (R05066, EC 1.1.1.31). Catalysed by 3-hydroxyisobutyrate dehydrogenase: ywjF (LLKF_2484).
* L-Valine <=> 3-Methyl-2-oxobutanoic acid. L-Valine + 2-Oxoglutarate <=> 3-Methyl-2-oxobutanoic acid + L-Glutamate (R01214, EC 2.6.1.42). Catalysed by branched-chain amino acid aminotransferase: bcaT.
* L-Isoleucine <=> (S)-3-Methyl-2-oxopentanoic acid. L-Isoleucine + 2-Oxoglutarate <=> (S)-3-Methyl-2-oxopentanoic acid + L-Glutamate (R02199, EC 2.6.1.42). Catalysed by branched-chain amino acid aminotransferase: bcaT.

This pathway is Valine, leucine and isoleucine degradation - Lactococcus lactis subsp. lactis KF147.
KEGG pathway llk00280
Class: Metabolism > Amino acid metabolism
